One subsystem of modelS_change4_glutamate_glutamine_130917_rev_GLUDxi_GLUDyi (tjasakumelj/gem_sco), a genome-scale metabolic model of Streptomyces coelicolor A3(2): 5 reactions and 3 genes.
The model file names no subsystems; reactions are grouped by the subsystem or pathway that their identifiers have in BiGG, VMH, KEGG or MetaCyc, so a group may be only a fragment of its pathway.

1. 3-Hydroxy-L-kynurenine hydrolase, EC 3.7.1.3
   H2O + 3-Hydroxy-L-kynurenine → L-Alanine + 3-Hydroxyanthranilate  (cytoplasm)
   Genes: SCO3645

2. L-Tryptophan:oxygen 2,3-oxidoreductase (decyclizing), EC 1.13.11.11, 1.13.11.52
   O2 + L-Tryptophan → L-Formylkynurenine  (cytoplasm)
   Genes: SCO3646

3. N-Formyl-L-kynurenine amidohydrolase, EC 3.5.1.9
   H2O + L-Formylkynurenine → H+ + Formate + L-Kynurenine  (cytoplasm)
   Genes: SCO3644

4. kynureninase, EC 3.7.1.3
   H2O + L-Kynurenine → H+ + L-Alanine + Anthranilate  (cytoplasm)
   Genes: SCO3645

5. L-Formylkynurenine hydrolase, EC 3.7.1.3
   H2O + L-Formylkynurenine → H+ + L-Alanine + N-Formylanthranilate  (cytoplasm)
   Genes: SCO3645

Subsystem: Tryptophan metabolism